CBS7960 (cdanielmachado/yeast_36_strains): genome-scale metabolic model of Saccharomyces cerevisiae S288C
File CBS7960.xml in the GitHub repository cdanielmachado/yeast_36_strains.
version of Feb 24, 2018, where it is currently hosted and identified by:
Redistribution and use of any part of this model from BiGG Models knowledge-base, with or without modification, are permitted provided that the following conditions are met:
BiGG Models: A platform for integrating, standardizing, and sharing genome-scale models.

The model has 1577 reactions, 1226 metabolites and 902 genes. Metabolites by compartment: cytosol 632, mitochondria 241, extracellular space 164, peroxisome/glyoxysome 80, nucleus 40, endoplasmic reticulum 28, vacuole 24, golgi apparatus 17.
The model file names no subsystems; reactions are grouped by the subsystem or pathway that their identifiers have in BiGG, VMH, KEGG or MetaCyc, so a group may be only a fragment of its pathway.

Subsystems (reactions, genes):
- Exchange and demand reactions: 164, 0
- Transport, extracellular: 129, 92
- Transport, Mitochondrial: 119, 21
- Nucleotide Salvage Pathway: 94, 39
- Sphingolipid metabolism: 63, 21
- Cofactor and Prosthetic Group Biosynthesis: 63, 50
- Transport, Peroxisomal: 43, 4
- Alternate Carbon Metabolism: 39, 58
- Arginine and proline metabolism: 39, 28
- Fatty Acid Degradation: 35, 10
- Phospholipid Biosynthesis: 34, 32
- tRNA charging: 33, 35
- Sterol Metabolism: 33, 22
- Purine and Pyrimidine Biosynthesis: 29, 31
- Tyrosine, Tryptophan, and Phenylalanine Metabolism: 29, 27
- Transport, Nuclear: 28, 0
- Fatty Acid Metabolism: 27, 22
- Complex Alcohol Metabolism: 26, 18
- Transport, Vacuolar: 26, 10
- Transport: 25, 24
- Fatty acid biosynthesis: 24, 12
- Valine, leucine, and isoleucine metabolism: 20, 12
- Folate Metabolism: 20, 17
- Threonine and Lysine Metabolism: 19, 14
- Pyruvate metabolism: 19, 23
- Citric Acid Cycle: 17, 25
- Glycolysis / Gluconeogenesis: 17, 31
- Transport, Endoplasmic Reticular: 16, 0
- Methionine Metabolism: 16, 15
- Oxidative Phosphorylation: 13, 73
- Histidine metabolism: 12, 14
- Glutamate metabolism: 12, 15
- Pentose phosphate pathway: 12, 17
- Glycine and Serine Metabolism: 11, 14
- Tryptophan metabolism: 10, 9
- Pantothenate and CoA biosynthesis: 10, 7
- NAD Biosynthesis: 10, 9
- Quinone Biosynthesis: 9, 9
- Thiamine metabolism: 9, 2
- Cell Envelope Biosynthesis: 9, 9
- Anaplerotic Reactions: 8, 8
- Glycerolipid metabolism: 8, 13
- Galactose metabolism: 8, 4
- Other Amino Acid Metabolism: 7, 9
- Cysteine Metabolism: 7, 9
- Glycine, serine and threonine metabolism: 7, 6
- Glycoprotein Metabolism: 7, 16
- Sterol Biosynthesis: 7, 5
- Inositol phosphate metabolism: 7, 3
- Tyrosine metabolism: 6, 2
- Riboflavin metabolism: 6, 6
- Alanine and Aspartate Metabolism: 6, 7
- Glycerophospholipid metabolism: 6, 6
- Transport, Golgi Apparatus: 6, 2
- Fatty acid elongation: 6, 4
- Fructose and mannose metabolism: 6, 7
- Phospholipid Metabolism: 6, 6
- Reactions with no subsystem: 5, 8
- Ubiquinone Biosynthesis: 5, 0
- Methylglyoxal Metabolism: 5, 4
- Urea cycle/amino group metabolism: 5, 5
- Nucleotides: 5, 6
- Nitrogen metabolism: 5, 6
- Cholesterol metabolism: 5, 5
- Heme Biosynthesis: 4, 2
- Membrane Lipid Metabolism: 4, 4
- Fatty acid activation: 4, 3
- NAD Metabolism: 4, 2
- Starch and sucrose metabolism: 3, 10
- Purine metabolism: 3, 3
- Porphyrin and chlorophyll metabolism: 3, 5
- Aminosugars metabolism: 2, 2
- Arabinose Metabolism: 2, 2
- Pentose and glucuronate interconversions: 2, 2
- Biomass and maintenance functions: 2, 0
- Butanoate metabolism: 2, 1
- Proline Metabolism: 2, 1
- GlycolysisGluconeogenesis: 2, 4
- Glutathione metabolism: 2, 6
- Propanoate metabolism: 1, 0
- Transport of unknown mechanism: 1, 0
- Lysine metabolism: 1, 0
- Fatty acid synthesis: 1, 1
- IMP Biosynthesis: 1, 1
- Asparagine metabolism: 1, 4
- Biotin metabolism: 1, 1
- Steroid biosynthesis: 1, 1
- ROS Detoxification: 1, 1
- Carnitine shuttle: 1, 2
- Nucleotide Metabolism: 1, 2
- Pyrimidine metabolism: 1, 1
- Methane metabolism: 1, 3
- Terpenoid backbone biosynthesis: 1, 0
- --: 1, 0
- C5-Branched dibasic acid metabolism: 1, 2
- Nicotinate and nicotinamide metabolism: 1, 1
- TCA cycle: 1, 2
- Aromatic Compounds Degradation, Phenylacetyl CoA Catabolom: 1, 4
- Vitamin B6 metabolism: 1, 1
- Pyridoxine Metabolism: 1, 1
- D-Alanine metabolism: 1, 0
- Cofactor and Prosthetic Group Metabolism: 1, 3
- Xylose Metabolism: 1, 1

Biomass reaction Biomass SC5 notrace: 1.1348 1 3 beta D Glucan + 0.4588 L-Alanine + 0.046 AMP + 0.1607 L-Arginine + 0.1017 L-Asparagine + 0.2975 L-Aspartate + 59.276 ATP + 0.0447 CMP + 0.0066 L-Cysteine + 0.0036 DAMP + 0.0024 DCMP + 0.0024 DGMP + 0.0036 DTMP + 0.0007 Ergosterol + 0.1054 L-Glutamine + 0.3018 L-Glutamate + 0.2904 Glycine + 0.5185 Glycogen + 0.046 GMP + 59.276 H2O + 0.0663 L-Histidine + 0.1927 L-Isoleucine + 0.2964 L-Leucine + 0.2862 L-Lysine + 0.8079 Mannan + 0.0507 L-Methionine + 6e-06 Phosphatidate yeast specific + 6e-05 Phosphatidylcholine yeast specific + 4.5e-05 Phosphatidylethanolamine yeast specific + 0.1339 L-Phenylalanine + 0.1647 L-Proline + 1.7e-05 Phosphatidylserine yeast specific + 5.3e-05 Phosphatidyl 1D myo inositol yeast specific + 0.00099 Riboflavin + 0.1854 L-Serine + 0.02 Sulfate + 0.1914 L-Threonine + 0.0234 Trehalose + 6.6e-05 Triglyceride yeast specific + 0.0284 L-Tryptophan + 0.102 L-Tyrosine + 0.0599 UMP + 0.2646 L-Valine + 0.0015 Zymosterol => 59.276 ADP + 58.7 H+ + 59.305 Phosphate